AGORA2 Escherichia coli EC4448: Histidine metabolism
Organism: Escherichia coli EC4448
17 reactions and 21 genes.

1. ATP phosphoribosyltransferase, EC 2.4.2.17
   ATP + 5-Phospho-alpha-D-ribose 1-diphosphate => Diphosphate + 1-(5-Phosphoribosyl)-ATP  (cytosol)
   Genes: 1005534.3.2675_1.peg

2. phosphoribosyl-ATP pyrophosphatase, EC 3.6.1.31
   Water + 1-(5-Phosphoribosyl)-ATP => proton + Diphosphate + 1-(5-Phosphoribosyl)-AMP  (cytosol)
   Genes: 1005534.3.2682_5_4.peg

3. phosphoribosyl-AMP cyclohydrolase, EC 3.5.4.19
   Water + 1-(5-Phosphoribosyl)-AMP => 1-(5-Phosphoribosyl)-5-[(5-phosphoribosylamino)methylideneamino]imidazole-4-carboxamide  (cytosol)
   Genes: 1005534.3.2682_5_4.peg

4. 1-(5-phosphoribosyl)-5-[(5-phosphoribosylamino)methylideneamino)imidazole-4-carboxamide isomerase, EC 5.3.1.16
   1-(5-Phosphoribosyl)-5-[(5-phosphoribosylamino)methylideneamino]imidazole-4-carboxamide <=> 5-[(5-phospho-1-deoxyribulos-1-ylamino)methylideneamino]-1-(5-phosphoribosyl)imidazole-4-carboxamide  (cytosol)
   Genes: 1005534.3.2680_6.peg

5. Imidazole-glycerol-3-phosphate synthase, EC 2.4.2.-
   L-glutamine + 5-[(5-phospho-1-deoxyribulos-1-ylamino)methylideneamino]-1-(5-phosphoribosyl)imidazole-4-carboxamide => 5-Amino-1-(5-Phospho-D-ribosyl)imidazole-4-carboxamide + D-erythro-1-(Imidazol-4-yl)glycerol 3-phosphate + L-glutamate + proton  (cytosol)
   Genes: 1005534.3.2679_7.peg

6. imidazoleglycerol-phosphate dehydratase, EC 4.2.1.19
   D-erythro-1-(Imidazol-4-yl)glycerol 3-phosphate => Water + 3-(Imidazol-4-yl)-2-oxopropyl phosphate  (cytosol)
   Genes: 1005534.3.2678_11_8.peg

7. Histidinol-phosphate aminotransferase (EC 2.6.1.9)
   2-Oxoglutarate + L-Histidinol phosphate <=> L-glutamate + 3-(Imidazol-4-yl)-2-oxopropyl phosphate  (cytosol)
   Genes: 1005534.3.2677_9.peg

8. formimidoylglutamase, EC 3.5.3.8
   N-Formimidoyl-L-glutamate + Water + proton => Formamide + L-glutamate  (cytosol)
   Genes: ECEC4448_RS26685

9. histidinol-phosphatase, EC 3.1.3.15
   Water + L-Histidinol phosphate => L-Histidinol + hydrogenphosphate  (cytosol)
   Genes: 1005534.3.2678_11_8.peg

10. histidinol dehydrogenase, EC 1.1.1.23
   Water + L-Histidinol + 2 Nicotinamide adenine dinucleotide => 3 proton + L-histidine + 2 Nicotinamide adenine dinucleotide - reduced  (cytosol)
   Genes: 1005534.3.2676_15.peg

11. Histidase, EC 4.3.1.3
   L-histidine => Ammonium + Urocanate  (cytosol)
   Genes: WP_001301840.1 or ECEC4448_RS30500

12. Histidine Decarboxylase, EC 4.1.1.22, 4.1.1.28
   proton + L-histidine => Carbon dioxide + Histamine  (cytosol)
   Genes: WP_001005582.1 or ECEC4448_RS26440

13. L-histidinol:NAD+ oxidoreductase
   L-Histidinol + Nicotinamide adenine dinucleotide <=> proton + L-Histidinal + Nicotinamide adenine dinucleotide - reduced  (cytosol)
   Genes: (WP_001302028.1 or ECEC4448_RS14970) or (ECEC4448_RS14970 or WP_001302028.1)

14. L-histidinal:NAD+ oxidoreductase
   Water + L-Histidinal + Nicotinamide adenine dinucleotide => 2 proton + L-histidine + Nicotinamide adenine dinucleotide - reduced  (cytosol)
   Genes: (ECEC4448_RS14970 or WP_001302028.1) or (WP_001302028.1 or ECEC4448_RS14970)

15. Imidazole Acetaldeyde Dehydrogenase, EC 1.2.1.3
   Water + imidazole-4-acetaldehyde + Nicotinamide adenine dinucleotide => 2 proton + imidazol-4-ylacetate + Nicotinamide adenine dinucleotide - reduced  (cytosol)
   Genes: WP_000048659.1 or WP_000153502.1 or WP_001301920.1 or WP_001075666.1 or WP_000115947.1

16. iad[c] amidohydrolase, EC 3.5.1.4
   Water + Indole-3-acetamide => indole-3-acetate + Ammonium  (cytosol)
   Genes: ECEC4448_RS02040

17. N-Formyl-L-aspartate amidohydrolase
   Water + N-Formyl-L-aspartate <=> L-aspartate + Formate  (cytosol)
   Genes: ECEC4448_RS13160

Genes: 1005534.3.2675_1.peg, ECEC4448_RS26685, WP_001301840.1, ECEC4448_RS30500, WP_001005582.1, ECEC4448_RS26440, 1005534.3.2676_15.peg, WP_001302028.1, ECEC4448_RS14970, 1005534.3.2678_11_8.peg, 1005534.3.2677_9.peg, 1005534.3.2679_7.peg, WP_000048659.1, WP_000153502.1, WP_001301920.1, WP_001075666.1, WP_000115947.1, ECEC4448_RS02040, ECEC4448_RS13160, 1005534.3.2682_5_4.peg, 1005534.3.2680_6.peg